Lreu_draft_2 (Lactobacillus_reuteri_MM41A_GEM): Nucleotide Metabolism
Organism: Limosilactobacillus reuteri
3 reactions and 5 genes.
The model file names no subsystems; reactions are grouped by the subsystem or pathway that their identifiers have in BiGG, VMH, KEGG or MetaCyc, so a group may be only a fragment of its pathway.

- AMP + Inorganic triphosphate ⇌ ADP + Diphosphate in the cytosol. Adenylate kinase (Inorganic triphosphate) (EC 2.7.4.3), encoded by MBLCLPDI_01614.
- ATP + Ammonium + UTP → ADP + CTP + 2 H+ + Phosphate in the cytosol. CTP synthase  NH3 (EC 6.3.4.2), encoded by (MBLCLPDI_00248) or (MBLCLPDI_02105).
- (S)-Dihydroorotate + Nicotinamide adenine dinucleotide → H+ + Nicotinamide adenine dinucleotide - reduced + Orotate in the cytosol. Dihydoorotic acid dehydrogenase NAD, encoded by LLMG_RS05610_missing and MBLCLPDI_00131. Closed in the default model.

Genes: MBLCLPDI_01614, MBLCLPDI_00248, MBLCLPDI_02105, LLMG_RS05610_missing, MBLCLPDI_00131